Alternate Carbon and Nitrogen source, Amines and Polyamines Metabolism in an organism or community that the file does not name
Subsystem of SRR9205757.asm1 (Gibbons-Lab/2021_microbiome_course_data), a genome-scale metabolic model of an organism or community that the file does not name. It holds 8 reactions and 2 genes.
The model file names no subsystems; reactions are grouped by the subsystem or pathway that their identifiers have in BiGG, VMH, KEGG or MetaCyc, so a group may be only a fragment of its pathway.

- Choline sulfate + H2O => Choline + H+ + Sulfate in the cytosol. CHOLINE-SULFATASE-RXN (EC 3.1.6.6), encoded by k141_350_230.
- L-Carnitine + Nicotinamide adenine dinucleotide => 3 dehydrocarnitine + H+ + Nicotinamide adenine dinucleotide - reduced in the cytosol. Carnitine 3 dehydrogenase, no gene assigned.
- 3 dehydrocarnitine + Succinyl-CoA => 3 dehydrocarnitine coenzyme A + Succinate in the cytosol. 3 oxoacid CoA transferase  Succinyl CoA dehydrocarnitine, no gene assigned.
- Coenzyme A + 3 dehydrocarnitine coenzyme A <=> Acetyl-CoA + Glycine betaine coenzyme A in the cytosol. Glycine betaine CoA C acetyltransferase, no gene assigned.
- Glycine betaine coenzyme A + H2O => Coenzyme A + Glycine betaine + H+ in the cytosol. Glycine betaine CoA thioesterase, no gene assigned.
- Glycine betaine + H2O + O2 => N,N-Dimethylglycine + Formaldehyde + Hydrogen peroxide in the cytosol. Glycine betaine demethylase, no gene assigned.
- N,N-Dimethylglycine + H2O + Nicotinamide adenine dinucleotide <=> Formaldehyde + H+ + Nicotinamide adenine dinucleotide - reduced + Sarcosine in the cytosol. Dimethylglycine dehydrogenase, no gene assigned.
- O2 + Sarcosine + 5,6,7,8-Tetrahydrofolate => Glycine + Hydrogen peroxide + 5,10-Methylenetetrahydrofolate in the cytosol. Sarcosine oxidase  tetrahydrofolate dependent, encoded by k141_86_308.

Genes: k141_350_230, k141_86_308